Cardiolipin Biosynthesis CL(22:6(4Z,7Z,10Z,13Z,16Z,19Z)/18:1(9Z)/18:2(9Z,12Z)/18:0) (SMP0701432)

Organism: Rattus norvegicus
Category: Metabolite Pathway / Metabolic

Description:
Cardiolipin (CL) is an important component of the inner mitochondrial membrane where it constitutes about 20% of the total lipid composition. It is essential for the optimal function of numerous enzymes that are involved in mitochondrial energy metabolism (Wikipedia). Cardiolipin biosynthesis occurs mainly in the mitochondria, but there also exists an alternative synthesis route for CDP-diacylglycerol that takes place in the endoplasmic reticulum. This second route may supplement this pathway. All membrane-localized enzymes are coloured dark green in the image. First, dihydroxyacetone phosphate (or glycerone phosphate) from glycolysis is used by the cytosolic enzyme glycerol-3-phosphate dehydrogenase [NAD(+)] to synthesize sn-glycerol 3-phosphate. Second, the mitochondrial outer membrane enzyme glycerol-3-phosphate acyltransferase esterifies an acyl-group to the sn-1 position of sn-glycerol 3-phosphate to form 1-acyl-sn-glycerol 3-phosphate (lysophosphatidic acid or LPA). Third, the enzyme 1-acyl-sn-glycerol-3-phosphate acyltransferase converts LPA into phosphatidic acid (PA or 1,2-diacyl-sn-glycerol 3-phosphate) by esterifying an acyl-group to the sn-2 position of the glycerol backbone. PA is then transferred to the inner mitochondrial membrane to continue cardiolipin synthesis. Fourth, magnesium-dependent phosphatidate cytidylyltransferase catalyzes the conversion of PA into CDP-diacylglycerol. Fifth, CDP-diacylglycerol--glycerol-3-phosphate 3-phosphatidyltransferase synthesizes phosphatidylglycerophosphate (PGP). Sixth, phosphatidylglycerophosphatase and protein-tyrosine phosphatase dephosphorylates PGP to form phosphatidylglycerol (PG). Last, cardiolipin synthase catalyzes the synthesis of cardiolipin by transferring a phosphatidyl group from a second CDP-diacylglycerol to PG. It requires a divalent metal cation cofactor.

References:
PMID 15057822, PMID 22673903, PMID 15489334, PMID 15632090